AGORA2 Bacillus cereus ISP3191: Pyruvate metabolism
Organism: Bacillus cereus ISP3191
21 reactions and 51 genes.

1. aldehyde dehydrogenase (aminoacetaldehyde, nad[c]) (AACGLYDH), EC 1.2.1.3
   Aminoacetaldehyde + Water + Nicotinamide adenine dinucleotide ⇌ Glycine + 2 proton + Nicotinamide adenine dinucleotide - reduced  (cytosol)
   Genes: IGW_RS07065 or WP_000958324.1 or WP_000716443.1 or WP_000116801.1 or IGW_RS17830
   MetaNetX MNXR27865

2. acetate kinase (ACKr), EC 2.7.2.1
   Acetate + ATP ⇌ Acetyl phosphate + ADP  (cytosol)
   Genes: WP_000034577.1 or IGW_RS01310
   MetaNetX MNXR390

3. phosphotransacetylase (PTAr), EC 2.3.1.8
   Acetyl-CoA + hydrogenphosphate ⇌ Acetyl phosphate + Coenzyme A  (cytosol)
   Genes: IGW_RS24720 or WP_000067215.1
   MetaNetX MNXR4502

4. (R)-Acetoin racemase (ACTNR)
   (R)-Acetoin ⇌ (S)-Acetoin  (cytosol)
   Genes: IGW_RS05235 or WP_000589966.1

5. 2-Oxogluterate synthase (AKGS), EC 1.2.4.2, 1.8.1.4, 2.3.1.61
   Carbon dioxide + Nicotinamide adenine dinucleotide - reduced + Succinyl-CoA → 2-Oxoglutarate + Coenzyme A + Nicotinamide adenine dinucleotide  (cytosol)
   Genes: IGW_RS17990 or IGW_RS17995
   MetaNetX MNXR595

6. alcohol dehydrogenase (glycerol) (ALCD19), EC 1.1.1.1
   D-Glyceraldehyde + proton + Nicotinamide adenine dinucleotide - reduced ⇌ Glycerol + Nicotinamide adenine dinucleotide  (cytosol)
   Genes: IGW_RS20300 or WP_000437348.1 or WP_001158513.1 or WP_033671638.1 or WP_000645292.1 or IGW_RS11325 or WP_000644536.1 or IGW_RS02635 or IGW_RS13155
   MetaNetX MNXR68334

7. alcohol dehydrogenase (butanol) (ALCD4), EC 1.1.1.-
   butanol + Nicotinamide adenine dinucleotide ⇌ Butanal + proton + Nicotinamide adenine dinucleotide - reduced  (cytosol)
   Genes: (IGW_RS05945 or WP_001179104.1) and unknown gene
   MetaNetX MNXR15352

8. S lactate acetaldehyde lyase formate forming (LACL)
   L-lactate → Acetaldehyde + Formate  (cytosol)
   Genes: IGW_RS15085

9. acetaldehyde dehydrogenase (acetylating) (ACALD), EC 1.2.1.10
   Acetaldehyde + Coenzyme A + Nicotinamide adenine dinucleotide ⇌ Acetyl-CoA + proton + Nicotinamide adenine dinucleotide - reduced  (cytosol)
   Genes: IGW_RS02635
   MetaNetX MNXR353

10. Acetyl-CoA:carbon-dioxide ligase (ADP-forming) (ACCOACL), EC 6.4.1.2
   Acetyl-CoA + Carboxybiotin-carboxyl-carrier protein → Holocarboxylase (biotin covalent bound to Lys residue of apoC) + Malonyl-CoA  (cytosol)
   Genes: IGW_RS01510 and IGW_RS01505
   MetaNetX MNXR48676

11. L-Lactate dehydrogenase, irreversible (L_LACD)
   2 Ferricytochrome c + L-lactate → 2 Ferrocytochrome C + 2 proton + Pyruvate  (cytosol)
   Genes: WP_000715326.1 or WP_000715339.1 or WP_000820656.1 or IGW_RS26595 or IGW_RS00055 or IGW_RS14960

12. 2-aceto-2-hydroxybutanoate synthase (ACHBS), EC 2.2.1.6
   2-Oxobutanoate + proton + Pyruvate → (S)-2-Aceto-2-hydroxybutanoate + Carbon dioxide  (cytosol)
   Genes: WP_000095828.1 or WP_000103506.1 or WP_000816365.1 or WP_000019906.1
   MetaNetX MNXR76182

13. D-Lactate Dehydrogenase (LDH_D), EC 1.1.1.28
   D-lactate + Nicotinamide adenine dinucleotide ⇌ proton + Nicotinamide adenine dinucleotide - reduced + Pyruvate  (cytosol)
   Rhea 16372; KEGG R00704; MetaNetX MNXR101037

14. pyruvate formate lyase (PFL), EC 2.3.1.54
   Coenzyme A + Pyruvate → Acetyl-CoA + Formate  (cytosol)
   Genes: IGW_RS21815 or IGW_RS21810
   MetaNetX MNXR4175

15. L-Lactate dehydrogenase (ubiquinone) (L_LACD2), EC 1.1.2.3
   L-lactate + Ubiquinone-8 → Pyruvate + Ubiquinol-8  (cytosol)
   Genes: WP_000715339.1 or WP_000820656.1 or IGW_RS26595 or IGW_RS14960 or IGW_RS00055 or WP_000715326.1
   MetaNetX MNXR55668

16. L-Lactate dehydrogenase (menaquinone) (L_LACD3), EC 1.1.2.3
   L-lactate + Menaquinone 8 → Menaquinol 8 + Pyruvate  (cytosol)
   Genes: IGW_RS00055 or IGW_RS14960 or WP_000715339.1 or WP_000820656.1 or IGW_RS26595 or WP_000715326.1
   MetaNetX MNXR69304

17. Malic Enzyme (NADP) (ME2), EC 1.1.1.40
   L-malate + Nicotinamide adenine dinucleotide phosphate → Carbon dioxide + Nicotinamide adenine dinucleotide phosphate - reduced + Pyruvate  (cytosol)
   Genes: IGW_RS01495 or IGW_RS21410
   Rhea 18256; KEGG R00216; MetaNetX MNXR101443

18. Methylglyoxal Synthase (MGSA), EC 4.2.3.3
   Dihydroxyacetone phosphate → methylglyoxal + hydrogenphosphate  (cytosol)
   Genes: IGW_RS16555 or WP_000684755.1
   Rhea 17940; KEGG R01016; MetaNetX MNXR101551

19. Lactoylglutathione Lyase (LGTHL), EC 4.4.1.5
   Reduced glutathione + methylglyoxal → (R)-S-lactoylglutathionate(1-)  (cytosol)
   Genes: WP_033671514.1 or WP_000349525.1 or IGW_RS20195 or IGW_RS08790 or IGW_RS25620
   Rhea 19072; KEGG R02530; MetaNetX MNXR100355

20. Hydroxyacylglutathione Hydrolase (GLYOX), EC 3.1.2.6
   Water + (R)-S-lactoylglutathionate(1-) → Reduced glutathione + proton + D-lactate  (cytosol)
   Genes: IGW_RS03815
   Rhea 25248; KEGG R01736; MetaNetX MNXR100353

21. Pyrophosphate:acetate phosphotransferase (PPIACPT)
   Acetate + Diphosphate → Acetyl phosphate + hydrogenphosphate  (cytosol)
   Genes: IGW_RS22225 or WP_000113949.1
   MetaNetX MNXR8294

Genes: IGW_RS07065, WP_000958324.1, WP_000716443.1, WP_000116801.1, IGW_RS17830, IGW_RS02635, IGW_RS01510, IGW_RS01505, WP_000095828.1, WP_000103506.1, WP_000816365.1, WP_000019906.1, WP_000034577.1, IGW_RS01310, IGW_RS05235, WP_000589966.1, IGW_RS17990, IGW_RS17995, IGW_RS20300, WP_000437348.1, WP_001158513.1, WP_033671638.1, WP_000645292.1, IGW_RS11325, WP_000644536.1, IGW_RS13155, IGW_RS05945, WP_001179104.1, IGW_RS03815, IGW_RS15085, WP_033671514.1, WP_000349525.1, IGW_RS20195, IGW_RS08790, IGW_RS25620, WP_000715326.1, WP_000715339.1, WP_000820656.1, IGW_RS26595, IGW_RS00055, IGW_RS14960, IGW_RS01495, IGW_RS21410, IGW_RS16555, WP_000684755.1, IGW_RS21815, IGW_RS21810, IGW_RS22225, WP_000113949.1, IGW_RS24720, WP_000067215.1